One subsystem of blankName (saracardoso/Metabolic_Models), a genome-scale metabolic model of Homo sapiens: 4034 reactions and 586 genes (part 8 of 21).

1144. MAR05736
   isoleucine [cytosol] + leucine [extracellular] + Na+ [extracellular] → isoleucine [extracellular] + leucine [cytosol] + Na+ [cytosol]
   Genes: SLC7A6
   Evidence: PMID 14770309, 14770310 Closed in the default model.

1145. MAR05825
   isoleucine [extracellular] + Na+ [extracellular] + threonine [cytosol] → isoleucine [cytosol] + Na+ [cytosol] + threonine [extracellular]
   Genes: SLC7A6
   Evidence: PMID 14770309, 14770310 Closed in the default model.

1146. MAR05751
   isoleucine [cytosol] + Na+ [extracellular] + proline [extracellular] → isoleucine [extracellular] + Na+ [cytosol] + proline [cytosol]
   Genes: SLC7A6
   Evidence: PMID 14770309, 14770310 Closed in the default model.

1147. MAR05902
   isoleucine [extracellular] + lysine [cytosol] + Na+ [extracellular] → isoleucine [cytosol] + lysine [extracellular] + Na+ [cytosol]
   Genes: SLC7A6
   Evidence: PMID 14770309, 14770310 Closed in the default model.

1148. MAR05781
   isoleucine [cytosol] + Na+ [extracellular] + valine [extracellular] → isoleucine [extracellular] + Na+ [cytosol] + valine [cytosol]
   Genes: SLC7A6
   Evidence: PMID 14770309, 14770310 Closed in the default model.

1149. MAR05904
   isoleucine [extracellular] + Na+ [extracellular] + ornithine [cytosol] → isoleucine [cytosol] + Na+ [cytosol] + ornithine [extracellular]
   Genes: SLC7A6
   Evidence: PMID 14770309, 14770310 Closed in the default model.

1150. MAR05796
   isoleucine [cytosol] + Na+ [extracellular] + threonine [extracellular] → isoleucine [extracellular] + Na+ [cytosol] + threonine [cytosol]
   Genes: SLC7A6
   Evidence: PMID 14770309, 14770310 Closed in the default model.

1151. MAR09594
   chloride [extracellular] + isoleucine [extracellular] + 2 Na+ [extracellular] → chloride [cytosol] + isoleucine [cytosol] + 2 Na+ [cytosol]
   Genes: SLC6A9 or SLC6A14 Closed in the default model.

1152. MAR05922
   isoleucine [cytosol] + lysine [extracellular] → isoleucine [extracellular] + lysine [cytosol]
   Genes: SLC7A9 and SLC7A6 and SLC3A1
   Evidence: PMID 14770309, 14770310 Closed in the default model.

1153. Iso-Leucine Transport by B0At3
   chloride [extracellular] + isoleucine [extracellular] + Na+ [extracellular] → chloride [cytosol] + isoleucine [cytosol] + Na+ [cytosol]
   Genes: CLTRN and SLC6A18 Closed in the default model.

1154. MAR05954
   isoleucine [cytosol] + ornithine [extracellular] → isoleucine [extracellular] + ornithine [cytosol]
   Genes: SLC7A9 and SLC7A6 and SLC3A1
   Evidence: PMID 14770309, 14770310 Closed in the default model.

1155. MAR05854
   Na+ [extracellular] + ornithine [cytosol] + tryptophan [extracellular] → Na+ [cytosol] + ornithine [extracellular] + tryptophan [cytosol]
   Genes: SLC7A6
   Evidence: PMID 14770309, 14770310 Closed in the default model.

1156. MAR05942
   ornithine [extracellular] + serine [cytosol] → ornithine [cytosol] + serine [extracellular]
   Genes: SLC7A9 and SLC7A6 and SLC3A1
   Evidence: PMID 14770309, 14770310 Closed in the default model.

1157. MAR05859
   Na+ [extracellular] + ornithine [cytosol] + phenylalanine [extracellular] → Na+ [cytosol] + ornithine [extracellular] + phenylalanine [cytosol]
   Genes: SLC7A6
   Evidence: PMID 14770309, 14770310 Closed in the default model.

1158. MAR05943
   methionine [cytosol] + ornithine [extracellular] → methionine [extracellular] + ornithine [cytosol]
   Genes: SLC7A9 and SLC7A6 and SLC3A1
   Evidence: PMID 14770309, 14770310 Closed in the default model.

1159. MAR05650
   methionine [extracellular] + Na+ [extracellular] + serine [cytosol] → methionine [cytosol] + Na+ [cytosol] + serine [extracellular]
   Genes: SLC7A6 or SLC7A5
   Evidence: PMID 14770309, 14770310

1160. MAR05635
   methionine [cytosol] + Na+ [extracellular] + serine [extracellular] → methionine [extracellular] + Na+ [cytosol] + serine [cytosol]
   Genes: SLC7A6 or SLC7A5
   Evidence: PMID 14770309, 14770310

1161. MAR05651
   methionine [extracellular] + Na+ [extracellular] + tryptophan [cytosol] → methionine [cytosol] + Na+ [cytosol] + tryptophan [extracellular]
   Genes: SLC7A6 or SLC7A5
   Evidence: PMID 14770309, 14770310

1162. MAR05666
   methionine [cytosol] + Na+ [extracellular] + tryptophan [extracellular] → methionine [extracellular] + Na+ [cytosol] + tryptophan [cytosol]
   Genes: SLC7A6 or SLC7A5
   Evidence: PMID 14770309, 14770310

1163. MAR05652
   methionine [extracellular] + Na+ [extracellular] + phenylalanine [cytosol] → methionine [cytosol] + Na+ [cytosol] + phenylalanine [extracellular]
   Genes: SLC7A6 or SLC7A5
   Evidence: PMID 14770309, 14770310

1164. MAR05681
   methionine [cytosol] + Na+ [extracellular] + phenylalanine [extracellular] → methionine [extracellular] + Na+ [cytosol] + phenylalanine [cytosol]
   Genes: SLC7A6
   Evidence: PMID 14770309, 14770310 Closed in the default model.

1165. MAR05653
   methionine [extracellular] + Na+ [extracellular] + tyrosine [cytosol] → methionine [cytosol] + Na+ [cytosol] + tyrosine [extracellular]
   Genes: SLC7A6 or SLC7A5
   Evidence: PMID 14770309, 14770310

1166. MAR05696
   methionine [cytosol] + Na+ [extracellular] + tyrosine [extracellular] → methionine [extracellular] + Na+ [cytosol] + tyrosine [cytosol]
   Genes: SLC7A6
   Evidence: PMID 14770309, 14770310 Closed in the default model.

1167. MAR05655
   leucine [cytosol] + methionine [extracellular] + Na+ [extracellular] → leucine [extracellular] + methionine [cytosol] + Na+ [cytosol]
   Genes: SLC7A6 or SLC7A5
   Evidence: PMID 14770309, 14770310

1168. MAR05725
   leucine [extracellular] + Na+ [extracellular] + serine [cytosol] → leucine [cytosol] + Na+ [cytosol] + serine [extracellular]
   Genes: SLC7A6
   Evidence: PMID 14770309, 14770310 Closed in the default model.

1169. MAR05535
   leucine [cytosol] + phenylalanine [extracellular] → leucine [extracellular] + phenylalanine [cytosol]
   Genes: SLC7A5 or ABCA1
   Evidence: PMID 14770309, 14770310 Closed in the default model.

1170. MAR05726
   leucine [extracellular] + methionine [cytosol] + Na+ [extracellular] → leucine [cytosol] + methionine [extracellular] + Na+ [cytosol]
   Genes: SLC7A6
   Evidence: PMID 14770309, 14770310 Closed in the default model.

1171. MAR05640
   leucine [cytosol] + Na+ [extracellular] + serine [extracellular] → leucine [extracellular] + Na+ [cytosol] + serine [cytosol]
   Genes: SLC7A6 or SLC7A5
   Evidence: PMID 14770309, 14770310

1172. MAR05727
   leucine [extracellular] + Na+ [extracellular] + tryptophan [cytosol] → leucine [cytosol] + Na+ [cytosol] + tryptophan [extracellular]
   Genes: SLC7A6
   Evidence: PMID 14770309, 14770310 Closed in the default model.

1173. MAR05670
   leucine [cytosol] + Na+ [extracellular] + tryptophan [extracellular] → leucine [extracellular] + Na+ [cytosol] + tryptophan [cytosol]
   Genes: SLC7A6 or SLC7A5
   Evidence: PMID 14770309, 14770310

1174. MAR05728
   leucine [extracellular] + Na+ [extracellular] + phenylalanine [cytosol] → leucine [cytosol] + Na+ [cytosol] + phenylalanine [extracellular]
   Genes: SLC7A6
   Evidence: PMID 14770309, 14770310 Closed in the default model.

1175. MAR05685
   leucine [cytosol] + Na+ [extracellular] + phenylalanine [extracellular] → leucine [extracellular] + Na+ [cytosol] + phenylalanine [cytosol]
   Genes: SLC7A6
   Evidence: PMID 14770309, 14770310 Closed in the default model.

1176. MAR05729
   leucine [extracellular] + Na+ [extracellular] + tyrosine [cytosol] → leucine [cytosol] + Na+ [cytosol] + tyrosine [extracellular]
   Genes: SLC7A6
   Evidence: PMID 14770309, 14770310 Closed in the default model.

1177. MAR05700
   leucine [cytosol] + Na+ [extracellular] + tyrosine [extracellular] → leucine [extracellular] + Na+ [cytosol] + tyrosine [cytosol]
   Genes: SLC7A6
   Evidence: PMID 14770309, 14770310 Closed in the default model.

1178. MAR05731
   leucine [extracellular] + Na+ [extracellular] + proline [cytosol] → leucine [cytosol] + Na+ [cytosol] + proline [extracellular]
   Genes: SLC7A6
   Evidence: PMID 14770309, 14770310 Closed in the default model.

1179. MAR05746
   leucine [cytosol] + Na+ [extracellular] + proline [extracellular] → leucine [extracellular] + Na+ [cytosol] + proline [cytosol]
   Genes: SLC7A6
   Evidence: PMID 14770309, 14770310 Closed in the default model.

1180. MAR05733
   leucine [extracellular] + Na+ [extracellular] + valine [cytosol] → leucine [cytosol] + Na+ [cytosol] + valine [extracellular]
   Genes: SLC7A6
   Evidence: PMID 14770309, 14770310 Closed in the default model.

1181. MAR05776
   leucine [cytosol] + Na+ [extracellular] + valine [extracellular] → leucine [extracellular] + Na+ [cytosol] + valine [cytosol]
   Genes: SLC7A6
   Evidence: PMID 14770309, 14770310 Closed in the default model.

1182. MAR05734
   leucine [extracellular] + Na+ [extracellular] + threonine [cytosol] → leucine [cytosol] + Na+ [cytosol] + threonine [extracellular]
   Genes: SLC7A6
   Evidence: PMID 14770309, 14770310 Closed in the default model.

1183. MAR05791
   leucine [cytosol] + Na+ [extracellular] + threonine [extracellular] → leucine [extracellular] + Na+ [cytosol] + threonine [cytosol]
   Genes: SLC7A6
   Evidence: PMID 14770309, 14770310 Closed in the default model.

1184. MAR05874
   leucine [extracellular] + Na+ [extracellular] + ornithine [cytosol] → leucine [cytosol] + Na+ [cytosol] + ornithine [extracellular]
   Genes: SLC7A6
   Evidence: PMID 14770309, 14770310 Closed in the default model.

1185. MAR05916
   leucine [cytosol] + lysine [extracellular] → leucine [extracellular] + lysine [cytosol]
   Genes: SLC7A9 and SLC7A6 and SLC3A1
   Evidence: PMID 14770309, 14770310 Closed in the default model.

1186. MAR09595
   chloride [extracellular] + leucine [extracellular] + 2 Na+ [extracellular] → chloride [cytosol] + leucine [cytosol] + 2 Na+ [cytosol]
   Genes: SLC6A9 or SLC6A14 Closed in the default model.

1187. MAR05948
   leucine [cytosol] + ornithine [extracellular] → leucine [extracellular] + ornithine [cytosol]
   Genes: SLC7A9 and SLC7A6 and SLC3A1
   Evidence: PMID 14770309, 14770310 Closed in the default model.

1188. Transport of L-Kynurenine, EC 5.1.3.1
   leucine [cytosol] + kynurenine [extracellular] ⇌ kynurenine [cytosol] + leucine [extracellular]
   Genes: SLC43A1

1189. Transport of L-Kynurenine
   kynurenine [extracellular] ⇌ kynurenine [cytosol]
   Genes: SLC43A1 or SLC43A2

1190. Leucine Transport by B0At3
   chloride [extracellular] + leucine [extracellular] + Na+ [extracellular] → chloride [cytosol] + leucine [cytosol] + Na+ [cytosol]
   Genes: CLTRN and SLC6A18 Closed in the default model.

1191. MAR05109
   leucine [cytosol] + H+ [inner mitochondria] → H+ [mitochondria] + leucine [mitochondria] Closed in the default model.

1192. Transport of L-Leucine, Mitochondrial, EC 1.1.1.28
   leucine [cytosol] ⇌ leucine [mitochondria]
   Evidence: PMID 11004451

1193. Transport of 3, 4-Dihydroxy-L-Phenylalanine by Lat1 in Association with 4F2Hc, Across the Apical Surface of the Membranes
   L-dopa [extracellular] + leucine [cytosol] → L-dopa [cytosol] + leucine [extracellular]
   Genes: SLC7A5 and SLC3A2
   Evidence: PMID 19035290, 12634921, 11901210

1194. MAR08081
   L-dopa [cytosol] → L-dopa [extracellular]
   Genes: SLC16A10 Closed in the default model.

1195. Transport of Methyl-Histidine by System L Transport (Lat1), EC 3.1.1.4
   leucine [cytosol] + 3-Methylhistidine [extracellular] ⇌ leucine [extracellular] + 3-Methylhistidine [cytosol]
   Evidence: PMID 2506342

1196. Transport of 3-O-Methyldopa
   leucine [cytosol] + 3-O-methyldopa [extracellular] ⇌ 3-O-methyldopa [cytosol] + leucine [extracellular]
   Evidence: PMID 2095572

1197. Transport of 3-Methoxy-Tyrosine into Mitochondrial
   3-O-methyldopa [cytosol] → 3-O-methyldopa [mitochondria] Closed in the default model.

1198. Transport of Methyl-Histidine by System N Transport, EC 3.1.1.4
   Na+ [cytosol] + 3-Methylhistidine [cytosol] → Na+ [extracellular] + 3-Methylhistidine [extracellular]
   Evidence: PMID 2506342 Closed in the default model.

1199. Transport of Methyl-Histidine by System L Transport (Lat2), EC 3.1.1.4
   phenylalanine [cytosol] + 3-Methylhistidine [extracellular] → phenylalanine [extracellular] + 3-Methylhistidine [cytosol]
   Evidence: PMID 2506342 Closed in the default model.

1200. MAR05319
   Na+ [extracellular] + phenylalanine [extracellular] → Na+ [cytosol] + phenylalanine [cytosol]
   Genes: SLC7A2 or SLC38A1 or SLC38A2 or SLC38A4 or SLC7A1 or SLC7A3 or SLC6A19 or SLC6A14 Closed in the default model.

1201. MAR05082
   phenylalanine [cytosol] → phenylalanine [extracellular]
   Genes: (SLC7A8 and SLC3A2) or SLC7A2 or SLC7A5 or SLC16A10 or SLC36A1 or SLC7A1 or SLC43A1 or SLC7A7 or SLC7A3 or SLC43A2
   Evidence: PMID 12930836, 16288981, 911815, 10049700, 10574970, 11389679, 11557028, 11564694, 12824232, 14574404 Closed in the default model.

1202. MAR05502
   phenylalanine [cytosol] + serine [extracellular] ⇌ phenylalanine [extracellular] + serine [cytosol]
   Genes: SLC7A5
   Evidence: PMID 14770309, 14770310

1203. MAR05523
   phenylalanine [cytosol] + tryptophan [extracellular] ⇌ phenylalanine [extracellular] + tryptophan [cytosol]
   Genes: SLC7A5
   Evidence: PMID 14770309, 14770310

1204. MAR05680
   Na+ [extracellular] + phenylalanine [extracellular] + serine [cytosol] → Na+ [cytosol] + phenylalanine [cytosol] + serine [extracellular]
   Genes: SLC7A6
   Evidence: PMID 14770309, 14770310 Closed in the default model.

1205. MAR05533
   phenylalanine [cytosol] + tyrosine [extracellular] → phenylalanine [extracellular] + tyrosine [cytosol]
   Genes: SLC7A5 or ABCA1
   Evidence: PMID 14770309, 14770310 Closed in the default model.

1206. MAR05682
   Na+ [extracellular] + phenylalanine [extracellular] + tryptophan [cytosol] → Na+ [cytosol] + phenylalanine [cytosol] + tryptophan [extracellular]
   Genes: SLC7A6
   Evidence: PMID 14770309, 14770310 Closed in the default model.

1207. MAR05536
   phenylalanine [cytosol] + proline [extracellular] → phenylalanine [extracellular] + proline [cytosol]
   Genes: SLC7A5 or ABCA1
   Evidence: PMID 14770309, 14770310 Closed in the default model.

1208. MAR05683
   Na+ [extracellular] + phenylalanine [extracellular] + tyrosine [cytosol] → Na+ [cytosol] + phenylalanine [cytosol] + tyrosine [extracellular]
   Genes: SLC7A6
   Evidence: PMID 14770309, 14770310 Closed in the default model.

1209. MAR05538
   phenylalanine [cytosol] + valine [extracellular] → phenylalanine [extracellular] + valine [cytosol]
   Genes: SLC7A5 or ABCA1
   Evidence: PMID 14770309, 14770310 Closed in the default model.

1210. MAR05686
   Na+ [extracellular] + phenylalanine [extracellular] + proline [cytosol] → Na+ [cytosol] + phenylalanine [cytosol] + proline [extracellular]
   Genes: SLC7A6
   Evidence: PMID 14770309, 14770310 Closed in the default model.

1211. MAR05539
   phenylalanine [cytosol] + threonine [extracellular] → phenylalanine [extracellular] + threonine [cytosol]
   Genes: SLC7A5 or ABCA1
   Evidence: PMID 14770309, 14770310 Closed in the default model.

1212. MAR05688
   Na+ [extracellular] + phenylalanine [extracellular] + valine [cytosol] → Na+ [cytosol] + phenylalanine [cytosol] + valine [extracellular]
   Genes: SLC7A6
   Evidence: PMID 14770309, 14770310 Closed in the default model.

1213. MAR05637
   Na+ [extracellular] + phenylalanine [cytosol] + serine [extracellular] → Na+ [cytosol] + phenylalanine [extracellular] + serine [cytosol]
   Genes: SLC7A6 or SLC7A5
   Evidence: PMID 14770309, 14770310

1214. MAR05689
   Na+ [extracellular] + phenylalanine [extracellular] + threonine [cytosol] → Na+ [cytosol] + phenylalanine [cytosol] + threonine [extracellular]
   Genes: SLC7A6
   Evidence: PMID 14770309, 14770310 Closed in the default model.

1215. MAR05667
   Na+ [extracellular] + phenylalanine [cytosol] + tryptophan [extracellular] → Na+ [cytosol] + phenylalanine [extracellular] + tryptophan [cytosol]
   Genes: SLC7A6 or SLC7A5
   Evidence: PMID 14770309, 14770310

1216. Transport of L-Phenylalanine by Atb0 Transporter
   chloride [extracellular] + 2 Na+ [extracellular] + phenylalanine [extracellular] → chloride [cytosol] + 2 Na+ [cytosol] + phenylalanine [cytosol]
   Genes: SLC6A14
   Evidence: PMID 18195088 Closed in the default model.

1217. MAR05698
   Na+ [extracellular] + phenylalanine [cytosol] + tyrosine [extracellular] → Na+ [cytosol] + phenylalanine [extracellular] + tyrosine [cytosol]
   Genes: SLC7A6
   Evidence: PMID 14770309, 14770310 Closed in the default model.

1218. Transport of Phenylalanine by Y+Lat1 Or Y+Lat2 with Symport of H
   arginine [cytosol] + H+ [extracellular] + phenylalanine [extracellular] → arginine [extracellular] + H+ [cytosol] + phenylalanine [cytosol]
   Genes: (SLC7A6 and SLC3A2) or (SLC7A7 and SLC3A2)
   Evidence: PMID 11546643, 18195088

1219. MAR05743
   Na+ [extracellular] + phenylalanine [cytosol] + proline [extracellular] → Na+ [cytosol] + phenylalanine [extracellular] + proline [cytosol]
   Genes: SLC7A6
   Evidence: PMID 14770309, 14770310 Closed in the default model.

1220. Phenylalanine Transport by B0At3
   chloride [extracellular] + Na+ [extracellular] + phenylalanine [extracellular] → chloride [cytosol] + Na+ [cytosol] + phenylalanine [cytosol]
   Genes: CLTRN and SLC6A18 Closed in the default model.

1221. MAR05773
   Na+ [extracellular] + phenylalanine [cytosol] + valine [extracellular] → Na+ [cytosol] + phenylalanine [extracellular] + valine [cytosol]
   Genes: SLC7A6
   Evidence: PMID 14770309, 14770310 Closed in the default model.

1222. MAR05089
   valine [cytosol] → valine [extracellular]
   Genes: (SLC7A8 and SLC3A2) or SLC7A2 or SLC7A5 or SLC36A1 or SLC7A1 or SLC43A1 or SLC7A7 or SLC7A3 or SLC43A2
   Evidence: PMID 12930836, 16288981, 911815, 10049700, 10574970, 11389679, 11557028, 11564694, 12824232, 14574404 Closed in the default model.

1223. MAR05314
   Na+ [extracellular] + valine [extracellular] → Na+ [cytosol] + valine [cytosol]
   Genes: SLC6A15 or SLC6A19 or SLC6A14
   Evidence: PMID 12930836, 17322374 Closed in the default model.

1224. MAR05508
   serine [cytosol] + valine [extracellular] ⇌ serine [extracellular] + valine [cytosol]
   Genes: SLC7A5
   Evidence: PMID 14770309, 14770310

1225. MAR05079
   serine [extracellular] → serine [cytosol]
   Genes: (SLC7A8 and SLC3A2) or SLC7A2 or SLC7A5 or SLC36A1 or SLC7A10 or SLC7A1 or SLC43A1 or SLC7A7 or SLC7A3 or SLC43A2
   Evidence: PMID 12930836, 16288981, 911815, 10049700, 10574970, 11389679, 11557028, 11564694, 12824232, 14574404 Closed in the default model.

1226. MAR05501
   serine [cytosol] + tryptophan [extracellular] ⇌ serine [extracellular] + tryptophan [cytosol]
   Genes: SLC7A5
   Evidence: PMID 14770309, 14770310

1227. MAR05503
   serine [cytosol] + tyrosine [extracellular] ⇌ serine [extracellular] + tyrosine [cytosol]
   Genes: SLC7A5
   Evidence: PMID 14770309, 14770310

1228. MAR05506
   proline [cytosol] + serine [extracellular] ⇌ proline [extracellular] + serine [cytosol]
   Genes: SLC7A5
   Evidence: PMID 14770309, 14770310

1229. MAR05322
   Na+ [extracellular] + proline [extracellular] → Na+ [cytosol] + proline [cytosol]
   Genes: SLC6A7 or SLC6A15 or SLC38A1 or SLC38A2 or SLC38A4 or SLC6A20
   Evidence: PMID 12845534, 10823827, 11452978, 15632147 Closed in the default model.

1230. MAR05087
   proline [cytosol] → proline [extracellular]
   Genes: SLC7A2 or SLC7A8 or SLC7A5 or SLC36A1 or SLC7A1 or SLC43A1 or SLC7A7 or SLC7A3 or SLC43A2
   Evidence: PMID 12930836, 16288981, 911815, 10049700, 10574970, 11389679, 11557028, 11564694, 12824232, 14574404 Closed in the default model.

1231. MAR05544
   proline [cytosol] + tyrosine [extracellular] ⇌ proline [extracellular] + tyrosine [cytosol]
   Genes: SLC7A5
   Evidence: PMID 14770309, 14770310

1232. MAR05564
   proline [cytosol] + valine [extracellular] ⇌ proline [extracellular] + valine [cytosol]
   Genes: SLC7A5
   Evidence: PMID 14770309, 14770310

1233. MAR05565
   proline [cytosol] + threonine [extracellular] ⇌ proline [extracellular] + threonine [cytosol]
   Genes: SLC7A5
   Evidence: PMID 14770309, 14770310

1234. MAR05740
   Na+ [extracellular] + proline [extracellular] + serine [cytosol] → Na+ [cytosol] + proline [cytosol] + serine [extracellular]
   Genes: SLC7A6
   Evidence: PMID 14770309, 14770310 Closed in the default model.

1235. MAR05527
   proline [cytosol] + tryptophan [extracellular] → proline [extracellular] + tryptophan [cytosol]
   Genes: SLC7A5 or ABCA1
   Evidence: PMID 14770309, 14770310 Closed in the default model.

1236. MAR05741
   methionine [cytosol] + Na+ [extracellular] + proline [extracellular] → methionine [extracellular] + Na+ [cytosol] + proline [cytosol]
   Genes: SLC7A6
   Evidence: PMID 14770309, 14770310 Closed in the default model.

1237. MAR05656
   methionine [extracellular] + Na+ [extracellular] + proline [cytosol] → methionine [cytosol] + Na+ [cytosol] + proline [extracellular]
   Genes: SLC7A6 or SLC7A5
   Evidence: PMID 14770309, 14770310

1238. MAR05771
   methionine [cytosol] + Na+ [extracellular] + valine [extracellular] → methionine [extracellular] + Na+ [cytosol] + valine [cytosol]
   Genes: SLC7A6
   Evidence: PMID 14770309, 14770310 Closed in the default model.

1239. MAR05658
   methionine [extracellular] + Na+ [extracellular] + valine [cytosol] → methionine [cytosol] + Na+ [cytosol] + valine [extracellular]
   Genes: SLC7A6 or SLC7A5
   Evidence: PMID 14770309, 14770310

1240. MAR05786
   methionine [cytosol] + Na+ [extracellular] + threonine [extracellular] → methionine [extracellular] + Na+ [cytosol] + threonine [cytosol]
   Genes: SLC7A6
   Evidence: PMID 14770309, 14770310 Closed in the default model.

1241. MAR05659
   methionine [extracellular] + Na+ [extracellular] + threonine [cytosol] → methionine [cytosol] + Na+ [cytosol] + threonine [extracellular]
   Genes: SLC7A6 or SLC7A5
   Evidence: PMID 14770309, 14770310

1242. MAR05112
   methionine [cytosol] → methionine [mitochondria]
   Evidence: PMID 911815, 12930836, 16288981 Closed in the default model.

1243. MAR05091
   threonine [extracellular] → threonine [cytosol]
   Genes: (SLC7A8 and SLC3A2) or SLC7A2 or SLC7A5 or SLC36A1 or SLC7A10 or SLC7A1 or SLC43A1 or SLC7A7 or SLC7A3 or SLC43A2
   Evidence: PMID 12930836, 16288981, 911815, 10049700, 10574970, 11389679, 11557028, 11564694, 12824232, 14574404 Closed in the default model.

1244. MAR05509
   serine [cytosol] + threonine [extracellular] ⇌ serine [extracellular] + threonine [cytosol]
   Genes: SLC7A5
   Evidence: PMID 14770309, 14770310

1245. MAR05636
   Na+ [extracellular] + serine [extracellular] + tryptophan [cytosol] → Na+ [cytosol] + serine [cytosol] + tryptophan [extracellular]
   Genes: SLC7A6 or SLC7A5
   Evidence: PMID 14770309, 14770310

1246. MAR05665
   Na+ [extracellular] + serine [cytosol] + tryptophan [extracellular] → Na+ [cytosol] + serine [extracellular] + tryptophan [cytosol]
   Genes: SLC7A6 or SLC7A5
   Evidence: PMID 14770309, 14770310

1247. MAR05638
   Na+ [extracellular] + serine [extracellular] + tyrosine [cytosol] → Na+ [cytosol] + serine [cytosol] + tyrosine [extracellular]
   Genes: SLC7A6 or SLC7A5
   Evidence: PMID 14770309, 14770310

1248. MAR05695
   Na+ [extracellular] + serine [cytosol] + tyrosine [extracellular] → Na+ [cytosol] + serine [extracellular] + tyrosine [cytosol]
   Genes: SLC7A6
   Evidence: PMID 14770309, 14770310 Closed in the default model.

1249. MAR05641
   Na+ [extracellular] + proline [cytosol] + serine [extracellular] → Na+ [cytosol] + proline [extracellular] + serine [cytosol]
   Genes: SLC7A6 or SLC7A5
   Evidence: PMID 14770309, 14770310

1250. MAR05742
   Na+ [extracellular] + proline [extracellular] + tryptophan [cytosol] → Na+ [cytosol] + proline [cytosol] + tryptophan [extracellular]
   Genes: SLC7A6
   Evidence: PMID 14770309, 14770310 Closed in the default model.

1251. MAR05671
   Na+ [extracellular] + proline [cytosol] + tryptophan [extracellular] → Na+ [cytosol] + proline [extracellular] + tryptophan [cytosol]
   Genes: SLC7A6 or SLC7A5
   Evidence: PMID 14770309, 14770310

1252. MAR05744
   Na+ [extracellular] + proline [extracellular] + tyrosine [cytosol] → Na+ [cytosol] + proline [cytosol] + tyrosine [extracellular]
   Genes: SLC7A6
   Evidence: PMID 14770309, 14770310 Closed in the default model.

1253. MAR05701
   Na+ [extracellular] + proline [cytosol] + tyrosine [extracellular] → Na+ [cytosol] + proline [extracellular] + tyrosine [cytosol]
   Genes: SLC7A6
   Evidence: PMID 14770309, 14770310 Closed in the default model.

1254. MAR05748
   Na+ [extracellular] + proline [extracellular] + valine [cytosol] → Na+ [cytosol] + proline [cytosol] + valine [extracellular]
   Genes: SLC7A6
   Evidence: PMID 14770309, 14770310 Closed in the default model.

1255. MAR05777
   Na+ [extracellular] + proline [cytosol] + valine [extracellular] → Na+ [cytosol] + proline [extracellular] + valine [cytosol]
   Genes: SLC7A6
   Evidence: PMID 14770309, 14770310 Closed in the default model.

1256. MAR05749
   Na+ [extracellular] + proline [extracellular] + threonine [cytosol] → Na+ [cytosol] + proline [cytosol] + threonine [extracellular]
   Genes: SLC7A6
   Evidence: PMID 14770309, 14770310 Closed in the default model.

1257. MAR05792
   Na+ [extracellular] + proline [cytosol] + threonine [extracellular] → Na+ [cytosol] + proline [extracellular] + threonine [cytosol]
   Genes: SLC7A6
   Evidence: PMID 14770309, 14770310 Closed in the default model.

1258. MAR05877
   lysine [cytosol] + Na+ [extracellular] + proline [extracellular] → lysine [extracellular] + Na+ [cytosol] + proline [cytosol]
   Genes: SLC7A6
   Evidence: PMID 14770309, 14770310 Closed in the default model.

1259. MAR05917
   lysine [extracellular] + proline [cytosol] → lysine [cytosol] + proline [extracellular]
   Genes: SLC7A9 and SLC7A6 and SLC3A1
   Evidence: PMID 14770309, 14770310 Closed in the default model.

1260. MAR05887
   lysine [cytosol] + Na+ [extracellular] + valine [extracellular] → lysine [extracellular] + Na+ [cytosol] + valine [cytosol]
   Genes: SLC7A6
   Evidence: PMID 14770309, 14770310 Closed in the default model.

1261. MAR05919
   lysine [extracellular] + valine [cytosol] → lysine [cytosol] + valine [extracellular]
   Genes: SLC7A9 and SLC7A6 and SLC3A1
   Evidence: PMID 14770309, 14770310 Closed in the default model.

1262. MAR05892
   lysine [cytosol] + Na+ [extracellular] + threonine [extracellular] → lysine [extracellular] + Na+ [cytosol] + threonine [cytosol]
   Genes: SLC7A6
   Evidence: PMID 14770309, 14770310 Closed in the default model.

1263. MAR05920
   lysine [extracellular] + threonine [cytosol] → lysine [cytosol] + threonine [extracellular]
   Genes: SLC7A9 and SLC7A6 and SLC3A1
   Evidence: PMID 14770309, 14770310 Closed in the default model.

1264. MAR06302
   lysine [cytosol] + ornithine [mitochondria] + H+ [inner mitochondria] → H+ [mitochondria] + lysine [mitochondria] + ornithine [cytosol]
   Genes: SLC25A15 or SLC25A2
   Evidence: PMID 14598172

1265. MAR06301
   lysine [mitochondria] + ornithine [cytosol] + H+ [inner mitochondria] → H+ [mitochondria] + lysine [cytosol] + ornithine [mitochondria]
   Genes: SLC25A15 or SLC25A2
   Evidence: PMID 14598172 Closed in the default model.

1266. MAR08016
   lysine [cytosol] → lysine [peroxisome]

1267. MAR08918
   lysine [cytosol] ⇌ lysine [nucleus]

1268. MAR05105
   H+ [cytosol] + ornithine [mitochondria] → H+ [mitochondria] + ornithine [cytosol]
   Genes: SLC25A15 or SLC25A2
   Evidence: PMID 14598172, 8132483 Closed in the default model.

1269. MAR05864
   Na+ [extracellular] + ornithine [cytosol] + tyrosine [extracellular] → Na+ [cytosol] + ornithine [extracellular] + tyrosine [cytosol]
   Genes: SLC7A6
   Evidence: PMID 14770309, 14770310 Closed in the default model.

1270. MAR05944
   ornithine [extracellular] + tryptophan [cytosol] → ornithine [cytosol] + tryptophan [extracellular]
   Genes: SLC7A9 and SLC7A6 and SLC3A1
   Evidence: PMID 14770309, 14770310 Closed in the default model.

1271. MAR05879
   Na+ [extracellular] + ornithine [cytosol] + proline [extracellular] → Na+ [cytosol] + ornithine [extracellular] + proline [cytosol]
   Genes: SLC7A6
   Evidence: PMID 14770309, 14770310 Closed in the default model.

1272. MAR05945
   ornithine [extracellular] + phenylalanine [cytosol] → ornithine [cytosol] + phenylalanine [extracellular]
   Genes: SLC7A9 and SLC7A6 and SLC3A1
   Evidence: PMID 14770309, 14770310 Closed in the default model.

1273. MAR05889
   Na+ [extracellular] + ornithine [cytosol] + valine [extracellular] → Na+ [cytosol] + ornithine [extracellular] + valine [cytosol]
   Genes: SLC7A6
   Evidence: PMID 14770309, 14770310 Closed in the default model.

1274. MAR05946
   ornithine [extracellular] + tyrosine [cytosol] → ornithine [cytosol] + tyrosine [extracellular]
   Genes: SLC7A9 and SLC7A6 and SLC3A1
   Evidence: PMID 14770309, 14770310 Closed in the default model.

1275. MAR05894
   Na+ [extracellular] + ornithine [cytosol] + threonine [extracellular] → Na+ [cytosol] + ornithine [extracellular] + threonine [cytosol]
   Genes: SLC7A6
   Evidence: PMID 14770309, 14770310 Closed in the default model.

1276. MAR05949
   ornithine [extracellular] + proline [cytosol] → ornithine [cytosol] + proline [extracellular]
   Genes: SLC7A9 and SLC7A6 and SLC3A1
   Evidence: PMID 14770309, 14770310 Closed in the default model.

1277. MAR06373
   H+ [extracellular] + proline [extracellular] → H+ [cytosol] + proline [cytosol]
   Genes: SLC36A1 or SLC36A4 or SLC36A3 or SLC36A2
   Evidence: PMID 12748860

1278. MAR04963
   glutamate [mitochondria] + proline [cytosol] → glutamate [cytosol] + proline [mitochondria]
   Evidence: PMID 11004451, 8898903 Closed in the default model.

1279. MAR04931
   cystine [extracellular] + glutamate [cytosol] → cystine [cytosol] + glutamate [extracellular]
   Genes: SLC7A11 and SLC3A2
   Evidence: PMID 14770309, 14770310

1280. MAR04932
   glutamate [extracellular] + H+ [extracellular] + K+ [cytosol] + 3 Na+ [extracellular] → glutamate [cytosol] + H+ [cytosol] + K+ [extracellular] + 3 Na+ [cytosol]
   Genes: SLC1A3 or SLC1A6 or SLC1A1 or SLC1A2 or SLC1A7
   Evidence: PMID 14530974 Closed in the default model.

1281. MAR05332
   ATP [cytosol] + glutamate [cytosol] + H2O [cytosol] → ADP [cytosol] + glutamate [extracellular] + H+ [cytosol] + Pi [cytosol]
   Genes: SLC17A6 or SLC17A7 or SLC17A8 Closed in the default model.

1282. MAR05330
   glutamate [extracellular] + Na+ [extracellular] → glutamate [cytosol] + Na+ [cytosol]
   Genes: SLC1A3 or SLC1A6 or SLC1A1 or SLC1A2 or SLC1A7 or SLC6A19 or SLC25A20
   Evidence: PMID 10823827 Closed in the default model.

1283. MAR03825
   aspartate [mitochondria] + glutamate [cytosol] + H+ [inner mitochondria] → aspartate [cytosol] + glutamate [mitochondria] + H+ [mitochondria]
   Genes: SLC25A13 or SLC25A12
   Evidence: PMID 14598172, 18406340 Closed in the default model.

1284. MAR09737
   aspartate [cytosol] → aspartate [extracellular] Closed in the default model.

1285. MAR05328
   aspartate [extracellular] + Na+ [extracellular] → aspartate [cytosol] + Na+ [cytosol]
   Genes: SLC1A3 or SLC1A6 or SLC1A1 or SLC1A2 or SLC25A20
   Evidence: PMID 10823827 Closed in the default model.

1286. MAR03863
   3-sulfinoalanine [cytosol] + aspartate [mitochondria] ⇌ 3-sulfinoalanine [mitochondria] + aspartate [cytosol]
   Genes: SLC25A13 or SLC25A12

1287. MAR03864
   3-sulfinoalanine [mitochondria] + glutamate [cytosol] + H+ [inner mitochondria] → 3-sulfinoalanine [cytosol] + glutamate [mitochondria] + H+ [mitochondria]
   Genes: SLC25A13 or SLC25A12 Closed in the default model.

1288. MAR05447
   aspartate [extracellular] + H+ [extracellular] + K+ [cytosol] + 3 Na+ [extracellular] → aspartate [cytosol] + H+ [cytosol] + K+ [extracellular] + 3 Na+ [cytosol]
   Genes: SLC1A3 or SLC1A6 or SLC1A1 or SLC1A2 or SLC1A7
   Evidence: PMID 14530974 Closed in the default model.

1289. Aspartate Intake by System Asct-1 Transporter
   aspartate [extracellular] + Na+ [extracellular] + proline [cytosol] → aspartate [cytosol] + Na+ [cytosol] + proline [extracellular]
   Genes: SLC1A4
   Evidence: PMID 14502423, 11824937

1290. MAR08938
   2 Na+ [extracellular] + proline [extracellular] → 2 Na+ [cytosol] + proline [cytosol]
   Genes: SLC6A7 Closed in the default model.

1291. MAR05125
   proline [cytosol] + H+ [inner mitochondria] → H+ [mitochondria] + proline [mitochondria]
   Evidence: PMID 11004451 Closed in the default model.

1292. MAR05126
   proline [mitochondria] + H+ [inner mitochondria] → H+ [mitochondria] + proline [cytosol] Closed in the default model.

1293. Transport of L-Proline   via Proton Symport, Reversible, Lysosomal, EC 1.14.11.2
   H+ [lysosome] + proline [lysosome] ⇌ H+ [cytosol] + proline [cytosol]
   Genes: SLC36A1
   Evidence: PMID 11390972, 11959859

1294. Transport of L-Proline, Mitochondrial, EC 1.5.99.8
   proline [cytosol] → proline [mitochondria] Closed in the default model.

1295. Hydrolysis of Glycylproline
   H2O + L-Prolinylglycine ⇌ glycine + proline  (cytosol)
   Genes: PEPD
   Evidence: PMID 15552267

1296. Hydrolysis of Glycylycine for Uptake
   H2O + Glycyl-Glycine ⇌ 2 glycine  (cytosol)
   Genes: CNDP2 or CNDP1
   Evidence: PMID 6993048, 4652039, 4919261, 20178671, 12473676

1297. Hydrolysis of Glycylsarcosine for Uptake
   H2O + Glycylsarcosine ⇌ glycine + sarcosine  (cytosol)
   Genes: TPP1
   Evidence: PMID 6746633, 4778946, 7171621, 3293467

1298. Hydrolysis of Glycylleucine
   H2O + Glycylleucine ⇌ glycine + leucine  (cytosol)
   Genes: DPEP1 or CNDP2
   Evidence: PMID 4074331, 964683

1299. Hydrolysis of Prolylglycine
   H2O + Glycylproline ⇌ glycine + proline  (cytosol)
   Genes: PEPD
   Evidence: PMID 14580160, 2317925, 18340504

1300. Glutamate Intake by System Asct-1 Transporter
   glutamate [extracellular] + Na+ [extracellular] + proline [cytosol] → glutamate [cytosol] + Na+ [cytosol] + proline [extracellular]
   Genes: SLC1A4
   Evidence: PMID 14502423, 11824937

1301. MAR05122
   glutamate [cytosol] + H+ [cytosol] → glutamate [mitochondria] + H+ [mitochondria]
   Genes: SLC25A22 or SLC25A18
   Evidence: PMID 14598172, 8132483 Closed in the default model.

1302. MAR08888
   glutamate [cytosol] → glutamate [endoplasmic reticulum] Closed in the default model.

1303. Orotate-Glutamate Antiport, EC 3.1.1.31
   glutamate [cytosol] + orotate [extracellular] → glutamate [extracellular] + orotate [cytosol]
   Genes: SLC22A7 Closed in the default model.

1304. Glutamate Transport by B0At3
   chloride [extracellular] + glutamate [extracellular] + Na+ [extracellular] → chloride [cytosol] + glutamate [cytosol] + Na+ [cytosol]
   Genes: CLTRN and SLC6A18 Closed in the default model.

1305. MAR04875
   orotate [cytosol] ⇌ orotate [extracellular]
   Evidence: PMID 7419607

1306. Orotate Transporter
   H+ [extracellular] + orotate [extracellular] → H+ [cytosol] + orotate [cytosol]
   Evidence: PMID 21749716 Closed in the default model.

1307. MAR09617
   chloride [extracellular] + Na+ [extracellular] + proline [extracellular] → chloride [cytosol] + Na+ [cytosol] + proline [cytosol]
   Genes: SLC6A7 Closed in the default model.

1308. Transport of L-Proline by the Apical Imino Amino Acid Transporters
   chloride [extracellular] + 2 Na+ [extracellular] + proline [extracellular] → chloride [cytosol] + 2 Na+ [cytosol] + proline [cytosol]
   Genes: CLTRN and SLC6A20
   Evidence: PMID 19657969, 15632147, 18195088, 18400692 Closed in the default model.

1309. Transport of L-Cystine in Exchange of L-Leucine by B0, +At Transporter
   cystine [extracellular] + leucine [cytosol] → cystine [cytosol] + leucine [extracellular]
   Genes: SLC7A9 and SLC3A1
   Evidence: PMID 10958334, 19184091, 18195088, 11546643 Closed in the default model.

1310. Hydrolysis of Leucylleucine
   H2O + Leucylleucine ⇌ 2 leucine  (cytosol)
   Genes: LAP3
   Evidence: PMID 1908238, 1931152

1311. MAR04982
   sarcosine [cytosol] ⇌ sarcosine [extracellular]
   Evidence: PMID 11004451, 4684694, 5096515, 7388024

1312. MAR08731
   sarcosine [cytosol] ⇌ sarcosine [mitochondria]

1313. MAR03850
   sarcosine [cytosol] → sarcosine [peroxisome] Closed in the default model.

1314. MAR05951
   ornithine [extracellular] + valine [cytosol] → ornithine [cytosol] + valine [extracellular]
   Genes: SLC7A9 and SLC7A6 and SLC3A1
   Evidence: PMID 14770309, 14770310 Closed in the default model.

1315. MAR05529
   tryptophan [cytosol] + valine [extracellular] → tryptophan [extracellular] + valine [cytosol]
   Genes: SLC7A5 or ABCA1
   Evidence: PMID 14770309, 14770310 Closed in the default model.

1316. MAR05317
   Na+ [extracellular] + tryptophan [extracellular] → Na+ [cytosol] + tryptophan [cytosol]
   Genes: SLC6A19 or SLC6A14 Closed in the default model.

Subsystem: Transport reactions